# Cardiolipin Biosynthesis CL(i-14:0/15:0/i-16:0/i-21:0) (SMP0233192)

Organism: Homo sapiens
Category: Metabolite Pathway / Metabolic

## Description
Cardiolipin (CL) is an important component of the inner mitochondrial membrane where it constitutes about 20% of the total lipid composition. It is essential for the optimal function of numerous enzymes that are involved in mitochondrial energy metabolism (Wikipedia). Cardiolipin biosynthesis occurs mainly in the mitochondria, but there also exists an alternative synthesis route for CDP-diacylglycerol that takes place in the endoplasmic reticulum. This second route may supplement this pathway. All membrane-localized enzymes are coloured dark green in the image. First, dihydroxyacetone phosphate (or glycerone phosphate) from glycolysis is used by the cytosolic enzyme glycerol-3-phosphate dehydrogenase [NAD(+)] to synthesize sn-glycerol 3-phosphate. Second, the mitochondrial outer membrane enzyme glycerol-3-phosphate acyltransferase esterifies an acyl-group to the sn-1 position of sn-glycerol 3-phosphate to form 1-acyl-sn-glycerol 3-phosphate (lysophosphatidic acid or LPA). Third, the enzyme 1-acyl-sn-glycerol-3-phosphate acyltransferase converts LPA into phosphatidic acid (PA or 1,2-diacyl-sn-glycerol 3-phosphate) by esterifying an acyl-group to the sn-2 position of the glycerol backbone. PA is then transferred to the inner mitochondrial membrane to continue cardiolipin synthesis. Fourth, magnesium-dependent phosphatidate cytidylyltransferase catalyzes the conversion of PA into CDP-diacylglycerol. Fifth, CDP-diacylglycerol--glycerol-3-phosphate 3-phosphatidyltransferase synthesizes phosphatidylglycerophosphate (PGP). Sixth, phosphatidylglycerophosphatase and protein-tyrosine phosphatase dephosphorylates PGP to form phosphatidylglycerol (PG). Last, cardiolipin synthase catalyzes the synthesis of cardiolipin by transferring a phosphatidyl group from a second CDP-diacylglycerol to PG. It requires a divalent metal cation cofactor.

## Proteins
Glycerol-3-phosphate dehydrogenase [NAD(+)], cytoplasmic (GPD1, P21695); 1-Acyl-sn-glycerol-3-phosphate acyltransferase epsilon (AGPAT5, Q9NUQ2); Phosphatidate cytidylyltransferase 2 (CDS2, O95674); CDP-diacylglycerol--glycerol-3-phosphate 3-phosphatidyltransferase, mitochondrial (PGS1, Q32NB8); Phosphatidylglycerophosphatase and protein-tyrosine phosphatase 1 (PTPMT1, Q8WUK0); Cardiolipin synthase (CRLS1, Q9UJA2); Glycerol-3-phosphate acyltransferase

## Genes in the diagram
GPAM

## Metabolites
CDP-DG(i-16:0/i-21:0); Coenzyme A; Cytidine monophosphate; Cytidine triphosphate; Dihydroxyacetone phosphate; Glycerol 3-phosphate; Hydrogen Ion; Isotetradecanoyl-CoA; LysoPA(i-14:0/0:0); NAD; NADH; Pentadecanoyl-CoA; PG(16:0/16:0); Phosphate; Pyrophosphate; Water

## Reactions among these elements
1. Dihydroxyacetone phosphate + NADH => Glycerol 3-phosphate + NAD; enzyme: Glycerol-3-phosphate dehydrogenase [NAD(+)], cytoplasmic (GPD1)
2. Isotetradecanoyl-CoA + Glycerol 3-phosphate => Coenzyme A + LysoPA(i-14:0/0:0); enzyme: Glycerol-3-phosphate acyltransferase (GPAM)

## References
PMID 16678169, PMID 21173190, PMID 22409430, PMID 18238778, PMID 16460752, PMID 24549054, PMID 7772607, PMID 14702039, PMID 17974005